One subsystem of Path2Models BMID000000140629, a genome-scale metabolic model of Nitrosomonas sp. (strain Is79A3): 1 reaction and 4 genes.
The model assigns no subsystems; reactions are grouped by the KEGG pathway of their KEGG reaction, so a group may be only a fragment of its pathway. Arrows are two-way because the pipeline did not curate directions.

- 2 H2O + gamma-linolenate + an oxidized electron acceptor ⇌ AH2 + linoleate + dioxygen in the intracellular. Linoleoyl-CoA,hydrogen-donor:oxygen oxidoreductase (EC 1.14.19.-, 1.14.19.3), encoded by MetaCyc_GH7H_83_MONOMER or MetaCyc_GH7H_888_MONOMER or MetaCyc_GH7H_2653_MONOMER or MetaCyc_GH7H_3550_MONOMER. KEGG R07063.

Genes: MetaCyc_GH7H_83_MONOMER, MetaCyc_GH7H_888_MONOMER, MetaCyc_GH7H_2653_MONOMER, MetaCyc_GH7H_3550_MONOMER

Subsystem: Linoleic acid metabolism